Cardiolipin Biosynthesis CL(10:0/i-15:0/i-19:0/i-19:0) (SMP0181626, PW183318)

Organism: Homo sapiens
Category: Metabolic

Description
Cardiolipin (CL) is an important component of the inner mitochondrial membrane where it constitutes about 20% of the total lipid composition. It is essential for the optimal function of numerous enzymes that are involved in mitochondrial energy metabolism (Wikipedia). Cardiolipin biosynthesis occurs mainly in the mitochondria, but there also exists an alternative synthesis route for CDP-diacylglycerol that takes place in the endoplasmic reticulum. This second route may supplement this pathway. All membrane-localized enzymes are coloured dark green in the image. First, dihydroxyacetone phosphate (or glycerone phosphate) from glycolysis is used by the cytosolic enzyme glycerol-3-phosphate dehydrogenase [NAD(+)] to synthesize sn-glycerol 3-phosphate. Second, the mitochondrial outer membrane enzyme glycerol-3-phosphate acyltransferase esterifies an acyl-group to the sn-1 position of sn-glycerol 3-phosphate to form 1-acyl-sn-glycerol 3-phosphate (lysophosphatidic acid or LPA). Third, the enzyme 1-acyl-sn-glycerol-3-phosphate acyltransferase converts LPA into phosphatidic acid (PA or 1,2-diacyl-sn-glycerol 3-phosphate) by esterifying an acyl-group to the sn-2 position of the glycerol backbone. PA is then transferred to the inner mitochondrial membrane to continue cardiolipin synthesis. Fourth, magnesium-dependent phosphatidate cytidylyltransferase catalyzes the conversion of PA into CDP-diacylglycerol. Fifth, CDP-diacylglycerol--glycerol-3-phosphate 3-phosphatidyltransferase synthesizes phosphatidylglycerophosphate (PGP). Sixth, phosphatidylglycerophosphatase and protein-tyrosine phosphatase dephosphorylates PGP to form phosphatidylglycerol (PG). Last, cardiolipin synthase catalyzes the synthesis of cardiolipin by transferring a phosphatidyl group from a second CDP-diacylglycerol to PG. It requires a divalent metal cation cofactor.

Reactions among these elements
1. Dihydroxyacetone phosphate + NADH => Glycerol 3-phosphate + NAD; catalyst: Glycerol-3-phosphate dehydrogenase [NAD(+)], cytoplasmic (GPD1)
2. Decanoyl-CoA + Glycerol 3-phosphate => Coenzyme A + LysoPA(10:0/0:0); catalyst: Glycerol-3-phosphate acyltransferase (GPAM), glycerol-3-phosphate acyltransferase
3. LysoPA(10:0/0:0) + Isopentadecanoyl-CoA => Coenzyme A + PA(10:0/i-15:0); catalyst: 1-Acyl-sn-glycerol-3-phosphate acyltransferase epsilon

Proteins
Glycerol-3-phosphate dehydrogenase [NAD(+)], cytoplasmic (GPD1, P21695); 1-Acyl-sn-glycerol-3-phosphate acyltransferase epsilon (AGPAT5, Q9NUQ2); Phosphatidate cytidylyltransferase 2 (CDS2, O95674); CDP-diacylglycerol--glycerol-3-phosphate 3-phosphatidyltransferase, mitochondrial (PGS1, Q32NB8); Phosphatidylglycerophosphatase and protein-tyrosine phosphatase 1 (PTPMT1, Q8WUK0); Cardiolipin synthase (CRLS1, Q9UJA2); Glycerol-3-phosphate acyltransferase

Genes in the diagram
GPAM

Metabolites
CDP-DG(i-19:0/i-19:0); Coenzyme A; Cytidine monophosphate; Cytidine triphosphate; Decanoyl-CoA; Dihydroxyacetone phosphate; Glycerol 3-phosphate; Hydrogen Ion; Isopentadecanoyl-CoA; LysoPA(10:0/0:0); NAD; NADH; PA(10:0/i-15:0); PG(16:0/16:0); Phosphate; Pyrophosphate; Water

References
PMID 16678169, PMID 21173190, PMID 22409430, PMID 16460752, PMID 24549054, PMID 7772607, PMID 14702039, PMID 17974005